NAD salvage pathway V (PNC V cycle) in an organism or community that the file does not name
Subsystem of C_symbiosum (DriesClose/Validation-PaRMMoSaHN), a genome-scale metabolic model of an organism or community that the file does not name. It holds 7 reactions and 4 genes.

- ATP + Nicotinamide ribonucleotide ⇌ PPi + NAD in the cytosol. ATP:nicotinamide-nucleotide adenylyltransferase (EC 2.7.7.18), encoded by NOEMGP_02545.
- H2O + Nicotinamide → NH3 + Niacin in the cytosol. Nicotinamide amidohydrolase (EC 3.5.1.19), encoded by NOEMGP_02930.
- PRPP + Niacin → PPi + Nicotinate ribonucleotide in the cytosol. Nicotinate D-ribonucleotide:diphosphate phosphoribosyltransferase (EC 6.3.4.21, 2.4.2.11), encoded by NOEMGP_04425.
- ATP + Nicotinate ribonucleotide ⇌ PPi + Deamido-NAD in the cytosol. ATP:nicotinamide-nucleotide adenylyltransferase (EC 2.7.7.18), encoded by NOEMGP_02545.
- NH3 + ATP + Deamido-NAD → PPi + 2 H+ + NAD + AMP in the cytosol. deamido-NAD+:ammonia ligase (AMP-forming) (EC 6.3.5.1), encoded by NOEMGP_07355.
- H2O + ATP + L-Glutamine + Deamido-NAD → PPi + 2 H+ + NAD + L-Glutamate + AMP in the cytosol. Deamido-NAD+:L-glutamine amido-ligase (AMP-forming) (EC 6.3.5.1), encoded by NOEMGP_07355.
- H2O + ATP + PRPP + Niacin → PPi + Phosphate + H+ + ADP + Nicotinate ribonucleotide in the cytosol. nicotinic acid mononucleotide pyrophosphorylase (EC 6.3.4.21, 2.4.2.11), encoded by NOEMGP_04425.